# Biosynthesis of cofactors - Lactobacillus delbrueckii subsp. bulgaricus 2038
KEGG pathway ldl01240
Organism: Lactobacillus delbrueckii subsp. bulgaricus 2038 (Prokaryotes > Bacteria > Bacilli > Lactobacillus)
Derived from the reference map by orthology, which does not show that the pathway is active here.
Class: Pathway map

Coenzyme A biosynthesis, pantothenate => CoA (module M00120, complete in this genome):
Step 1: Pantothenate => D-4'-Phosphopantothenate. ATP + Pantothenate <=> ADP + D-4'-Phosphopantothenate (R03018, EC 2.7.1.33). Catalysed by type I pantothenate kinase: LBU_1559.
Step 2: D-4'-Phosphopantothenate => (R)-4'-Phosphopantothenoyl-L-cysteine. CTP + D-4'-Phosphopantothenate + L-Cysteine <=> CMP + Diphosphate + (R)-4'-Phosphopantothenoyl-L-cysteine (R04231, EC 6.3.2.5). Catalysed by phosphopantothenoylcysteine decarboxylase / phosphopantothenate---cysteine ligase: LBU_0694.
Step 3: (R)-4'-Phosphopantothenoyl-L-cysteine => Pantetheine 4'-phosphate. (R)-4'-Phosphopantothenoyl-L-cysteine <=> Pantetheine 4'-phosphate + CO2 (R03269, EC 4.1.1.36). Catalysed by phosphopantothenoylcysteine decarboxylase / phosphopantothenate---cysteine ligase: LBU_0694.
Step 4: Pantetheine 4'-phosphate => Dephospho-CoA. ATP + Pantetheine 4'-phosphate <=> Diphosphate + Dephospho-CoA (R03035, EC 2.7.7.3). Catalysed by pantetheine-phosphate adenylyltransferase: LBU_0660.
Step 5: Dephospho-CoA => CoA. ATP + Dephospho-CoA <=> ADP + CoA (R00130, EC 2.7.1.24). Catalysed by dephospho-CoA kinase: LBU_1295.

Pimeloyl-ACP biosynthesis, BioC-BioH pathway, malonyl-ACP => pimeloyl-ACP (module M00572, partly present):
Step 1: Malonyl-[acyl-carrier protein] => Malonyl-[acp] methyl ester. Reaction R09543. No gene is listed for this step.
Step 2: Malonyl-[acp] methyl ester => 3-Ketoglutaryl-[acp] methyl ester. Malonyl-[acp] methyl ester + Malonyl-[acyl-carrier protein] <=> 3-Ketoglutaryl-[acp] methyl ester + CO2 + Acyl-carrier protein (R10115, EC 2.3.1.179). Catalysed by 3-oxoacyl-[acyl-carrier-protein] synthase II: LBU_0765.
Step 3: 3-Ketoglutaryl-[acp] methyl ester => 3-Hydroxyglutaryl-[acp] methyl ester. 3-Ketoglutaryl-[acp] methyl ester + NADPH + H+ <=> 3-Hydroxyglutaryl-[acp] methyl ester + NADP+ (R10116, EC 1.1.1.100). Catalysed by 3-oxoacyl-[acyl-carrier protein] reductase: LBU_0499, LBU_0764.
Step 4: 3-Hydroxyglutaryl-[acp] methyl ester => Enoylglutaryl-[acp] methyl ester. 3-Hydroxyglutaryl-[acp] methyl ester <=> Enoylglutaryl-[acp] methyl ester + H2O (R10117, EC 4.2.1.59). Catalysed by 3-hydroxyacyl-[acyl-carrier-protein] dehydratase: LBU_0767, LBU_1476.
Step 5: Enoylglutaryl-[acp] methyl ester => Glutaryl-[acp] methyl ester. Enoylglutaryl-[acp] methyl ester + NADPH + H+ <=> Glutaryl-[acp] methyl ester + NADP+ (R10118, EC 1.3.1.10). Catalysed by enoyl-[acyl-carrier protein] reductase I: LBU_0771.
Step 6: Glutaryl-[acp] methyl ester => 3-Ketopimeloyl-[acp] methyl ester. Glutaryl-[acp] methyl ester + Malonyl-[acyl-carrier protein] <=> 3-Ketopimeloyl-[acp] methyl ester + CO2 + Acyl-carrier protein (R10119, EC 2.3.1.179). Catalysed by 3-oxoacyl-[acyl-carrier-protein] synthase II: LBU_0765.
Step 7: 3-Ketopimeloyl-[acp] methyl ester => 3-Hydroxypimeloyl-[acp] methyl ester. 3-Ketopimeloyl-[acp] methyl ester + NADPH + H+ <=> 3-Hydroxypimeloyl-[acp] methyl ester + NADP+ (R10120, EC 1.1.1.100). Catalysed by 3-oxoacyl-[acyl-carrier protein] reductase: LBU_0499, LBU_0764.
Step 8: 3-Hydroxypimeloyl-[acp] methyl ester => Enoylpimeloyl-[acp] methyl ester. 3-Hydroxypimeloyl-[acp] methyl ester <=> Enoylpimeloyl-[acp] methyl ester + H2O (R10121, EC 4.2.1.59). Catalysed by 3-hydroxyacyl-[acyl-carrier-protein] dehydratase: LBU_0767, LBU_1476.
Step 9: Enoylpimeloyl-[acp] methyl ester => Pimeloyl-[acyl-carrier protein] methyl ester. Enoylpimeloyl-[acp] methyl ester + NADPH + H+ <=> Pimeloyl-[acyl-carrier protein] methyl ester + NADP+ (R10122, EC 1.3.1.10). Catalysed by enoyl-[acyl-carrier protein] reductase I: LBU_0771.
Step 10: Pimeloyl-[acyl-carrier protein] methyl ester => Pimeloyl-[acyl-carrier protein]. Reaction R09725. No gene is listed for this step.

Tetrahydrofolate biosynthesis, mediated by ribA and trpF, GTP => THF (module M00840, partly present):
Step 1: GTP => 2,5-Diamino-6-(5-phospho-D-ribosylamino)pyrimidin-4(3H)-one. GTP + 4 H2O <=> Formate + 2,5-Diamino-6-(5-phospho-D-ribosylamino)pyrimidin-4(3H)-one + 2 Orthophosphate (R00425, EC 3.5.4.25). Catalysed by 3,4-dihydroxy 2-butanone 4-phosphate synthase / GTP cyclohydrolase II: LBU_1742.
Step 2: 2,5-Diamino-6-(5-phospho-D-ribosylamino)pyrimidin-4(3H)-one => Dihydroneopterin phosphate. Reaction R11072. No gene is listed for this step.
Step 3: Dihydroneopterin phosphate => 7,8-Dihydroneopterin. Reaction R04621. No gene is listed for this step.
Step 4: 7,8-Dihydroneopterin => 6-(Hydroxymethyl)-7,8-dihydropterin. 7,8-Dihydroneopterin <=> Glycolaldehyde + 6-(Hydroxymethyl)-7,8-dihydropterin (R03504, EC 4.1.2.25). Catalysed by 7,8-dihydroneopterin aldolase/epimerase/oxygenase: LBU_0192.
Step 5: 6-(Hydroxymethyl)-7,8-dihydropterin => 6-Hydroxymethyl-7,8-dihydropterin diphosphate. ATP + 6-(Hydroxymethyl)-7,8-dihydropterin <=> AMP + 6-Hydroxymethyl-7,8-dihydropterin diphosphate (R03503, EC 2.7.6.3). Catalysed by 2-amino-4-hydroxy-6-hydroxymethyldihydropteridine diphosphokinase: LBU_0193.
Step 6: From the product of step 4: 6-(Hydroxymethyl)-7,8-dihydropterin => Dihydropteroate. 6-(Hydroxymethyl)-7,8-dihydropterin + 4-Aminobenzoate <=> Dihydropteroate + H2O (R03066, EC 2.5.1.15). Catalysed by dihydropteroate synthase: LBU_0195.
Step 7: From the product of step 5: 6-Hydroxymethyl-7,8-dihydropterin diphosphate => Dihydropteroate. 6-Hydroxymethyl-7,8-dihydropterin diphosphate + 4-Aminobenzoate <=> Diphosphate + Dihydropteroate (R03067, EC 2.5.1.15). Catalysed by dihydropteroate synthase: LBU_0195.
Step 8: Dihydropteroate => Dihydrofolate. ATP + Dihydropteroate + L-Glutamate <=> ADP + Orthophosphate + Dihydrofolate (R02237, EC 6.3.2.12, 6.3.2.17). Catalysed by dihydrofolate synthase / folylpolyglutamate synthase: LBU_0194, LBU_0621.
Step 9: Dihydrofolate <=> Tetrahydrofolate. Tetrahydrofolate + NAD+ <=> Dihydrofolate + NADH + H+ (R00936, EC 1.5.1.3). Catalysed by dihydrofolate reductase: LBU_0680. Alternatively: Tetrahydrofolate + NADP+ <=> Dihydrofolate + NADPH + H+ (R00939, EC 1.5.1.3). Catalysed by dihydrofolate reductase: LBU_0680.

De novo pyrimidine biosynthesis, glutamine (+ PRPP) => UMP (module M00051, partly present):
Step 1: L-Glutamine => Carbamoyl phosphate. 2 ATP + L-Glutamine + HCO3- + H2O <=> 2 ADP + Orthophosphate + L-Glutamate + Carbamoyl phosphate (R00575, EC 6.3.5.5). Catalysed by carbamoyl-phosphate synthase large subunit: LBU_0873, LBU_0908, LBU_0959, LBU_1725; carbamoyl-phosphate synthase small subunit: LBU_0872, LBU_0909, LBU_0958, LBU_1726.
Step 2: Carbamoyl phosphate => N-Carbamoyl-L-aspartate. Carbamoyl phosphate + L-Aspartate <=> Orthophosphate + N-Carbamoyl-L-aspartate (R01397, EC 2.1.3.2). Catalysed by aspartate carbamoyltransferase catalytic subunit: LBU_1728.
Step 3: N-Carbamoyl-L-aspartate => (S)-Dihydroorotate. (S)-Dihydroorotate + H2O <=> N-Carbamoyl-L-aspartate (R01993, EC 3.5.2.3). Catalysed by dihydroorotase: LBU_1727.
Step 4: (S)-Dihydroorotate => Orotate. (S)-Dihydroorotate + Fumarate <=> Orotate + Succinate (R01867, EC 1.3.98.1). Catalysed by dihydroorotate dehydrogenase (fumarate): LBU_1312, LBU_1730.
Step 5: Orotate + 5-Phospho-alpha-D-ribose 1-diphosphate => Orotidine 5'-phosphate. Orotidine 5'-phosphate + Diphosphate <=> Orotate + 5-Phospho-alpha-D-ribose 1-diphosphate (R01870, EC 2.4.2.10). Catalysed by orotate phosphoribosyltransferase: LBU_1314.
Step 6: Orotidine 5'-phosphate => UMP. Orotidine 5'-phosphate <=> UMP + CO2 (R00965, EC 4.1.1.23). Catalysed by orotidine-5'-phosphate decarboxylase: LBU_1313.

Adenine ribonucleotide biosynthesis, IMP => ADP,ATP (module M00049, partly present):
Step 1: IMP => N6-(1,2-Dicarboxyethyl)-AMP. GTP + IMP + L-Aspartate <=> GDP + Orthophosphate + N6-(1,2-Dicarboxyethyl)-AMP (R01135, EC 6.3.4.4). Catalysed by adenylosuccinate synthase: LBU_0227.
Step 2: N6-(1,2-Dicarboxyethyl)-AMP => AMP. N6-(1,2-Dicarboxyethyl)-AMP <=> Fumarate + AMP (R01083, EC 4.3.2.2). Catalysed by adenylosuccinate lyase: LBU_1241.
Step 3: AMP => ADP. ATP + AMP <=> 2 ADP (R00127, EC 2.7.4.3). Catalysed by adenylate kinase: LBU_0341.
Step 4: ADP => ATP. Reaction R00331. No gene is listed for this step.

Pyrimidine ribonucleotide biosynthesis, UMP => UDP/UTP,CDP/CTP (module M00052, partly present):
Step 1: UMP <=> UDP. ATP + UMP <=> ADP + UDP (R00158, EC 2.7.4.22). Catalysed by uridylate kinase: LBU_1152.
Step 2: UDP <=> UTP. Reaction R00156. No gene is listed for this step.
Step 3: UTP => CTP. ATP + UTP + Ammonia <=> ADP + Orthophosphate + CTP (R00571, EC 6.3.4.2). Catalysed by CTP synthase: LBU_0284. Alternatively: ATP + UTP + L-Glutamine + H2O <=> ADP + Orthophosphate + CTP + L-Glutamate (R00573, EC 6.3.4.2). Catalysed by CTP synthase: LBU_0284.
Step 4: CTP <=> CDP. Reaction R00570. No gene is listed for this step.

C1-unit interconversion, prokaryotes (module M00140, partly present):
Step 1: Tetrahydrofolate => 5,10-Methylenetetrahydrofolate. Reaction R00945. No gene is listed for this step.
Step 2: 5,10-Methylenetetrahydrofolate <=> 5,10-Methenyltetrahydrofolate. 5,10-Methylenetetrahydrofolate + NADP+ <=> 5,10-Methenyltetrahydrofolate + NADPH (R01220, EC 1.5.1.5). Catalysed by methylenetetrahydrofolate dehydrogenase (NADP+) / methenyltetrahydrofolate cyclohydrolase: LBU_1221.
Step 3: 5,10-Methenyltetrahydrofolate <=> 10-Formyltetrahydrofolate. 5,10-Methenyltetrahydrofolate + H2O <=> 10-Formyltetrahydrofolate + H+ (R01655, EC 3.5.4.9). Catalysed by methylenetetrahydrofolate dehydrogenase (NADP+) / methenyltetrahydrofolate cyclohydrolase: LBU_1221.
Step 4: 10-Formyltetrahydrofolate => Tetrahydrofolate. Tetrahydrofolate + Formate + ATP <=> ADP + Orthophosphate + 10-Formyltetrahydrofolate (R00943, EC 6.3.4.3). Catalysed by formate--tetrahydrofolate ligase: LBU_0869.

Further reactions:
- L-Glutamate => L-Glutamyl-tRNA(Glu). tRNA(Glu) + L-Glutamate + ATP <=> L-Glutamyl-tRNA(Glu) + Diphosphate + AMP (R05578, EC 6.1.1.24). Catalysed by nondiscriminating glutamyl-tRNA synthetase: LBU_1438.
- D-Ribulose 5-phosphate => L-3,4-Dihydroxybutan-2-one 4-phosphate. D-Ribulose 5-phosphate <=> L-3,4-Dihydroxybutan-2-one 4-phosphate + Formate (R07281, EC 4.1.99.12). Catalysed by 3,4-dihydroxy 2-butanone 4-phosphate synthase / GTP cyclohydrolase II: LBU_1742.
- 5-Amino-6-(1-D-ribitylamino)uracil + L-3,4-Dihydroxybutan-2-one 4-phosphate => 6,7-Dimethyl-8-(D-ribityl)lumazine. 5-Amino-6-(1-D-ribitylamino)uracil + L-3,4-Dihydroxybutan-2-one 4-phosphate <=> 6,7-Dimethyl-8-(D-ribityl)lumazine + 2 H2O + Orthophosphate (R04457, EC 2.5.1.78). Catalysed by 6,7-dimethyl-8-ribityllumazine synthase: LBU_1741.
- Riboflavin => FMN. ATP + Riboflavin <=> ADP + FMN (R00549, EC 2.7.1.26). Catalysed by riboflavin kinase / FMN adenylyltransferase: LBU_1127.
- FMN => FAD. ATP + FMN <=> Diphosphate + FAD (R00161, EC 2.7.7.2). Catalysed by riboflavin kinase / FMN adenylyltransferase: LBU_1127.
- Adenylyl-[sulfur-carrier protein] => Thiocarboxy-[sulfur-carrier protein]. [Enzyme]-S-sulfanylcysteine + Adenylyl-[sulfur-carrier protein] + Reduced acceptor <=> AMP + Thiocarboxy-[sulfur-carrier protein] + [Enzyme]-cysteine + Acceptor (R07461, EC 2.8.1.4). Catalysed by tRNA uracil 4-sulfurtransferase: LBU_0618.
- Cob(II)yrinate a,c diamide => Adenosyl cobyrinate a,c diamide. 2 ATP + 2 Cob(II)yrinate a,c diamide + [Reduced NADPH---hemoprotein reductase] <=> 2 Triphosphate + 2 Adenosyl cobyrinate a,c diamide + [Oxidized NADPH---hemoprotein reductase] (R12184, EC 2.5.1.17). Catalysed by cob(I)alamin adenosyltransferase: LBU_0064.
- Nicotinate D-ribonucleotide => Deamino-NAD+. ATP + Nicotinate D-ribonucleotide <=> Diphosphate + Deamino-NAD+ (R03005, EC 2.7.7.18). Catalysed by nicotinate-nucleotide adenylyltransferase: LBU_1284.
- Deamino-NAD+ => NAD+. ATP + Deamino-NAD+ + Ammonia <=> AMP + Diphosphate + NAD+ (R00189, EC 6.3.1.5). Catalysed by NAD+ synthase: LBU_0375.
- D-Fructose 6-phosphate => D-Mannose 6-phosphate. D-Mannose 6-phosphate <=> D-Fructose 6-phosphate (R00772, EC 5.3.1.8). Catalysed by mannose-6-phosphate isomerase: LBU_0034.
- D-Glucose 1-phosphate => UDP-glucose. UTP + D-Glucose 1-phosphate <=> Diphosphate + UDP-glucose (R00289, EC 2.7.7.9). Catalysed by UTP--glucose-1-phosphate uridylyltransferase: LBU_0466.
- 2-Oxo-3-hydroxy-4-phosphobutanoate <=> O-Phospho-4-hydroxy-L-threonine. O-Phospho-4-hydroxy-L-threonine + 2-Oxoglutarate <=> 2-Oxo-3-hydroxy-4-phosphobutanoate + L-Glutamate (R05085, EC 2.6.1.52). Catalysed by phosphoserine aminotransferase: LBU_0882.
- Thiamine => Thiamin diphosphate. ATP + Thiamine <=> AMP + Thiamin diphosphate (R00619, EC 2.7.6.2). Catalysed by thiamine pyrophosphokinase: LBU_1203.
- L-Valine <=> 3-Methyl-2-oxobutanoic acid. L-Valine + 2-Oxoglutarate <=> 3-Methyl-2-oxobutanoic acid + L-Glutamate (R01214, EC 2.6.1.42). Catalysed by branched-chain amino acid aminotransferase: LBU_1116.
- GTP => 7,8-Dihydroneopterin 3'-triphosphate. GTP + H2O <=> 7,8-Dihydroneopterin 3'-triphosphate + Formate (R00424, EC 3.5.4.16). Catalysed by GTP cyclohydrolase IA: LBU_0193.
- NAD+ => NADP+. ATP + NAD+ <=> ADP + NADP+ (R00104, EC 2.7.1.23). Catalysed by NAD+ kinase: LBU_0487.
- Dihydrofolate <=> Folate. Dihydrofolate + NAD+ <=> Folate + NADH + H+ (R02235, EC 1.5.1.3). Catalysed by dihydrofolate reductase: LBU_0680.
- Folate => Tetrahydrofolate. Tetrahydrofolate + 2 NAD+ <=> Folate + 2 NADH + 2 H+ (R00937, EC 1.5.1.3). Catalysed by dihydrofolate reductase: LBU_0680.
- Tetrahydrofolate <=> THF-L-glutamate. ATP + Tetrahydrofolate + L-Glutamate <=> ADP + Orthophosphate + THF-L-glutamate (R00942, EC 6.3.2.17). Catalysed by dihydrofolate synthase / folylpolyglutamate synthase: LBU_0194, LBU_0621.
- Folate => Tetrahydrofolate. Tetrahydrofolate + 2 NADP+ <=> Folate + 2 NADPH + 2 H+ (R00940, EC 1.5.1.3). Catalysed by dihydrofolate reductase: LBU_0680.
- Dihydrofolate <=> Folate. Dihydrofolate + NADP+ <=> Folate + NADPH + H+ (R02236, EC 1.5.1.3). Catalysed by dihydrofolate reductase: LBU_0680.
- Pyridoxal <=> Pyridoxal phosphate. ATP + Pyridoxal <=> ADP + Pyridoxal phosphate (R00174, EC 2.7.1.35). Catalysed by pyridoxine kinase: LBU_0023.
- L-Methionine => S-Adenosyl-L-methionine. Orthophosphate + Diphosphate + S-Adenosyl-L-methionine <=> ATP + L-Methionine + H2O (R00177, EC 2.5.1.6). Catalysed by S-adenosylmethionine synthetase: LBU_1348.
- Nicotinate => Nicotinate D-ribonucleotide. Nicotinate D-ribonucleotide + Diphosphate + ADP + Orthophosphate <=> Nicotinate + 5-Phospho-alpha-D-ribose 1-diphosphate + ATP + H2O + H+ (R01724, EC 6.3.4.21). Catalysed by nicotinate phosphoribosyltransferase: LBU_0255.
- Cob(I)alamin => Cobamide coenzyme. ATP + Cob(I)alamin <=> Triphosphate + Cobamide coenzyme (R01492, EC 2.5.1.17). Catalysed by cob(I)alamin adenosyltransferase: LBU_0064.
- Pyridoxine <=> Pyridoxine phosphate. ATP + Pyridoxine <=> ADP + Pyridoxine phosphate (R01909, EC 2.7.1.35). Catalysed by pyridoxine kinase: LBU_0023.
- L-Cysteine => [Enzyme]-S-sulfanylcysteine. [Enzyme]-cysteine + L-Cysteine <=> [Enzyme]-S-sulfanylcysteine + L-Alanine (R07460, EC 2.8.1.7). Catalysed by cysteine desulfurase: LBU_0617, LBU_0646.
- 7,8-Dihydrobiopterin => Tetrahydrobiopterin. Tetrahydrobiopterin + NADP+ <=> 7,8-Dihydrobiopterin + NADPH + H+ (R11765, EC 1.5.1.3). Catalysed by dihydrofolate reductase: LBU_0680.
- THF-polyglutamate <=> THF-polyglutamate. ATP + THF-polyglutamate(n) + L-Glutamate <=> ADP + Orthophosphate + THF-polyglutamate(n+1) (R04241, EC 6.3.2.17). Catalysed by dihydrofolate synthase / folylpolyglutamate synthase: LBU_0194, LBU_0621.

Modules complete in this genome:
- Coenzyme A biosynthesis, pantothenate => CoA (M00120)
